GCA_000018045.1 (dienerlab/2026_strain_course): dTDP-N-acetylviosamine biosynthesis
Organism: an organism or community that the file does not name
5 reactions and 3 genes.

- Glucose-1-phosphate + TTP ⇌ PPi + dTDPglucose in the cytosol. dTTP:alpha-D-glucose-1-phosphate thymidylyltransferase (EC 2.7.7.24), encoded by CP000822_1_109.
- dTDPglucose → H2O + dTDP-4-oxo-6-deoxy-D-glucose in the cytosol. dTDPglucose 4,6-hydro-lyase (EC 4.2.1.46), encoded by CP000822_1_108.
- H+ + 2-Oxoglutarate + CoA + dTDP-4-acetamido-4,6-dideoxy-D-glucose ⇌ L-Glutamate + Acetyl-CoA + dTDP-4-oxo-6-deoxy-D-glucose in the cytosol. dTDP-4-acetamido-4,6-dideoxy-D-glucose:2-oxoglutarate aminotransferase (EC 2.6.1.33), encoded by CP000822_1_862.
- 2-Oxoglutarate + dTDP-4-amino-4,6-dideoxy-D-glucose ⇌ L-Glutamate + dTDP-4-oxo-6-deoxy-D-glucose in the cytosol. dTDP-4-amino-4,6-dideoxy-D-glucose:2-oxoglutarate aminotransferase (EC 2.6.1.33), encoded by CP000822_1_862.
- 2-Oxoglutarate + dTDP-4-amino-4,6-dideoxy-D-galactose ⇌ L-Glutamate + dTDP-4-oxo-6-deoxy-D-glucose in the cytosol. dTDP-4-amino-4,6-dideoxy-D-galactose:2-oxoglutarate aminotransferase (EC 2.6.1.59), encoded by CP000822_1_862.